AGORA2 Enterococcus faecalis ATCC 27275: Tyrosine metabolism
Organism: Enterococcus faecalis ATCC 27275
7 reactions and 13 genes.

- 3,4-Dihydroxymandelaldehyde + proton + Nicotinamide adenine dinucleotide - reduced ⇌ 3,4-Dihydroxyphenylethyleneglycol + Nicotinamide adenine dinucleotide in the cytosol. 3, 4-Dihydroxyphenylethyleneglycol:NAD+ Oxidoreductase (EC 1.1.1.1), encoded by UO9_RS07635 or UO9_RS11260 or WP_002357501.1 or UO9_RS12170 or WP_002365378.1.
- L-dopa + proton → Carbon dioxide + Dopamine in the cytosol. 3-Hydroxy-L-Tyrosine Carboxy-Lyase (EC 4.1.1.28), encoded by 1158675.3.576.peg.
- Nicotinamide adenine dinucleotide + Prephenate → 3-(4-hydroxyphenyl)pyruvate + Carbon dioxide + Nicotinamide adenine dinucleotide - reduced in the cytosol. prephenate dehydrogenase (EC 1.3.1.12), encoded by 1158675.3.1470_15.peg.
- 2-Oxoglutarate + L-tyrosine ⇌ 3-(4-hydroxyphenyl)pyruvate + L-glutamate in the cytosol. Tyrosine Transaminase (EC 2.6.1.1, 2.6.1.5, 2.6.1.57, 2.6.1.9), encoded by 1158675.3.151_21.peg or 1158675.3.2024_21.peg or 1158675.3.827_21.peg.
- Nicotinamide adenine dinucleotide phosphate + Prephenate → 3-(4-hydroxyphenyl)pyruvate + Carbon dioxide + Nicotinamide adenine dinucleotide phosphate - reduced in the cytosol. PrephenateNADP+ oxidoreductase(decarboxylating) (EC 1.3.1.13), encoded by WP_002371153.1 or UO9_RS10935.
- ATP + proton + Protein tyrosine ⇌ Protein Tyrosine Phosphate + ADP in the cytosol. ATP:[protein]-L-tyrosine O-phosphotransferase (receptor-type), encoded by WP_002402207.1.
- proton + L-tyrosine → Carbon dioxide + Tyramine in the cytosol. L-Tyrosine Carboxy-Lyase (EC 4.1.1.25, 4.1.1.28), encoded by 1158675.3.576.peg.